Purine metabolism in Phocaeicola dorei DSM 17855
Subsystem of . (ModelSEED/MicrobiomeNotebooks), a genome-scale metabolic model of Phocaeicola dorei DSM 17855. It holds 69 reactions and 57 genes.
The model file names no subsystems; reactions are grouped by the subsystem or pathway that their identifiers have in BiGG, VMH, KEGG or MetaCyc, so a group may be only a fragment of its pathway.

reaction | equation | compartment | EC | gene rule | PMID
XTP pyrophosphohydrolase | H2O + XTP => PPi + 2 H+ + XMP | cytosol | 3.6.1.-, 3.6.1.19, 3.6.1.66 | NONBJF_06705 | -
Xanthosine-5'-phosphate:L-glutamine amido-ligase (AMP-forming) | H2O + ATP + L-Glutamine + XMP => PPi + AMP + L-Glutamate + 3 H+ + GMP | cytosol | 6.3.5.2 | NONBJF_20150 or NONBJF_20155 or NONBJF_20150 or NONBJF_20155 | -
Guanosine 5'-monophosphate phosphohydrolase | H2O + GMP => Phosphate + Guanosine | cytosol | 3.1.3.5 | NONBJF_00745 or NONBJF_00750 or NONBJF_15305 or NONBJF_10435 or NONBJF_14330 or NONBJF_16385 | -
guanosine:phosphate alpha-D-ribosyltransferase | Phosphate + Guanosine <=> Guanine + Ribose 1-phosphate | cytosol | 2.4.2.1, 2.4.2.15 | NONBJF_08925 or NONBJF_20530 | -
GMP:diphosphate 5-phospho-alpha-D-ribosyltransferase | PRPP + Guanine => PPi + H+ + GMP | cytosol | 2.4.2.22, 2.4.2.7, 2.4.2.8 | NONBJF_09325 | -
ATP:GMP phosphotransferase | ATP + H+ + GMP <=> ADP + GDP | cytosol | 2.7.4.8 | NONBJF_09135 | -
Deoxyguanosine:orthophosphate ribosyltransferase | Phosphate + Deoxyguanosine <=> Guanine + deoxyribose-1-phosphate | cytosol | 2.4.2.1, 2.4.2.4 | NONBJF_08925 or NONBJF_20530 | -
Guanine aminohydrolase | H2O + H+ + Guanine => NH3 + XAN | cytosol | 3.5.4.3 | NONBJF_10495 | -
XMP:pyrophosphate phosphoribosyltransferase | PRPP + XAN => PPi + H+ + XMP | cytosol | 2.4.2.22, 2.4.2.8 | NONBJF_13805 | -
Xanthosine 5'-phosphate phosphohydrolase | H2O + XMP => Phosphate + Xanthosine | cytosol | 3.1.3.5 | NONBJF_00745 or NONBJF_00750 or NONBJF_15305 or NONBJF_10435 or NONBJF_14330 or NONBJF_16385 | -
Xanthosine:orthophosphate ribosyltransferase | Phosphate + Xanthosine <=> XAN + Ribose 1-phosphate | cytosol | 2.4.2.-, 2.4.2.1 | NONBJF_08925 or NONBJF_20530 | -
inosine:phosphate alpha-D-ribosyltransferase | Phosphate + Inosine <=> HYXN + Ribose 1-phosphate | cytosol | 2.4.2.1, 2.4.2.15 | NONBJF_08925 or NONBJF_20530 | -
IMP:diphosphate phospho-D-ribosyltransferase | PRPP + HYXN => PPi + H+ + IMP | cytosol | 2.4.2.8 | NONBJF_09325 | -
IMP:L-aspartate ligase (GDP-forming) | GTP + L-Aspartate + IMP => Phosphate + GDP + 2 H+ + Adenylosuccinate | cytosol | 6.3.4.4 | NONBJF_10985 | -
N6-(1,2-dicarboxyethyl)AMP AMP-lyase (fumarate-forming) | Adenylosuccinate <=> AMP + Fumarate | cytosol | 4.3.2.2 | NONBJF_09040 or NONBJF_09040 | -
1-(5'-Phosphoribosyl)-5-amino-4-(N-succinocarboxamide)-imidazole AMP-lyase | SAICAR <=> H+ + Fumarate + AICAR | cytosol | 4.3.2.2 | NONBJF_09040 | -
1-(5'-Phosphoribosyl)-5-amino-4-imidazolecarboxamide:pyrophosphate phosphoribosyltransferase | PPi + H+ + AICAR <=> PRPP + 5-Amino-4-imidazolecarboxyamide | cytosol | 2.4.2.7 | NONBJF_07115 | -
AMP:diphosphate phospho-D-ribosyltransferase | PRPP + Adenine => PPi + AMP + H+ | cytosol | 2.4.2.7, 2.4.2.8 | NONBJF_07115 | -
5-phosphoribosylamine:diphosphate phospho-alpha-D-ribosyltransferase (glutamate-amidating) | H2O + L-Glutamine + PRPP => PPi + L-Glutamate + H+ + 5-Phosphoribosylamine | cytosol | 2.4.2.14 | NONBJF_21400 or NONBJF_22575 | -
5-Phospho-D-ribosylamine:glycine ligase (ADP-forming) | ATP + Glycine + 5-Phosphoribosylamine => ADP + Phosphate + H+ + GAR | cytosol | 6.3.4.13 | NONBJF_06340 | -
10-Formyltetrahydrofolate:5'-phosphoribosylglycinamide formyltransferase | 10-Formyltetrahydrofolate + GAR <=> H+ + Tetrahydrofolate + N-Formyl-GAR | cytosol | 2.1.2.2 | NONBJF_05715 | -
10-Formyltetrahydrofolate:5'-phosphoribosyl-5-amino-4-imidazolecarboxamide formyltransferase | 10-Formyltetrahydrofolate + AICAR <=> Tetrahydrofolate + FAICAR | cytosol | 2.1.2.3 | NONBJF_09375 or NONBJF_09940 | -
IMP 1,2-hydrolase (decyclizing) | H2O + IMP <=> FAICAR | cytosol | 2.1.2.3, 3.5.4.10 | NONBJF_09940 | -
5'-Phosphoribosylformylglycinamide:L-glutamine amido-ligase (ADP-forming) | H2O + ATP + L-Glutamine + N-Formyl-GAR => ADP + Phosphate + L-Glutamate + H+ + 5'-Phosphoribosylformylglycinamidine | cytosol | 6.3.5.3 | NONBJF_00395 and NONBJF_00395 | -
2-(Formamido)-N1-(5-phosphoribosyl)acetamidine cyclo-ligase (ADP-forming) | ATP + 5'-Phosphoribosylformylglycinamidine => ADP + Phosphate + H+ + AIR | cytosol | 6.3.3.1 | NONBJF_00465 | -
Inosine 5'-monophosphate phosphohydrolase | H2O + IMP => Phosphate + Inosine | cytosol | 3.1.3.5, 3.1.3.99 | NONBJF_00745 or NONBJF_00750 or NONBJF_15305 or NONBJF_10435 or NONBJF_14330 or NONBJF_16385 | -
IMP:NAD+ oxidoreductase | H2O + NAD + IMP <=> NADH + H+ + XMP | cytosol | 1.1.1.205 | NONBJF_02230 | -
Deoxyinosine:orthophosphate ribosyltransferase | Phosphate + Deoxyinosine <=> HYXN + deoxyribose-1-phosphate | cytosol | 2.4.2.1, 2.4.2.4 | NONBJF_08925 or NONBJF_20530 | -
Deoxyadenosine:orthophosphate ribosyltransferase | Phosphate + Deoxyadenosine <=> Adenine + deoxyribose-1-phosphate | cytosol | 2.4.2.1 | NONBJF_08925 or NONBJF_20530 | -
AMP phosphoribohydrolase | H2O + AMP <=> ribose-5-phosphate + Adenine | cytosol | 3.2.2.4 | NONBJF_18945 | -
Adenosine:phosphate alpha-D-ribosyltransferase | Phosphate + Adenosine <=> Adenine + Ribose 1-phosphate | cytosol | 2.4.2.1 | NONBJF_08925 or NONBJF_20530 | -
guanosine-3',5'-bis(diphosphate) 3'-diphosphohydrolase | H2O + Guanosine 3',5'-bis(diphosphate) => PPi + GDP | cytosol | 3.1.7.2 | NONBJF_10410 | -
ATP:AMP phosphotransferase | ATP + AMP + H+ <=> 2 ADP | cytosol | 2.7.4.3 | NONBJF_09330 or NONBJF_13490 | -
2'-Deoxyguanosine 5'-triphosphate:oxydized-thioredoxin 2'-oxidoreductase | GTP + trdrd => H2O + dGTP + trdox | cytosol | 1.17.4.2 | NONBJF_09185 or NONBJF_18045 | -
dGTP:pyruvate 2-O-phosphotransferase | Pyruvate + dGTP <=> Phosphoenolpyruvate + H+ + dGDP | cytosol | 2.7.1.40 | NONBJF_04625 | -
dATP:pyruvate 2-O-phosphotransferase | Pyruvate + dATP <=> Phosphoenolpyruvate + H+ + dADP | cytosol | 2.7.1.40 | NONBJF_04625 | -
ATP:dAMP phosphotransferase | ATP + H+ + dAMP <=> ADP + dADP | cytosol | 2.7.4.11, 2.7.4.3 | NONBJF_09330 or NONBJF_13490 | -
ATP:dADP phosphotransferase | ATP + dADP <=> ADP + dATP | cytosol | 2.7.4.6 | NONBJF_02390 | -
ATP:(d)GMP phosphotransferase | ATP + H+ + dGMP <=> ADP + dGDP | cytosol | 2.7.4.12, 2.7.4.8 | NONBJF_09135 | -
ATP:dGDP phosphotransferase | ATP + dGDP <=> ADP + dGTP | cytosol | 2.7.4.6 | NONBJF_02390 | -
dGTP triphosphohydrolase | H2O + dGTP <=> Deoxyguanosine + Triphosphate | cytosol | 3.1.5.1 | NONBJF_08330 | -
2'-Deoxyguanosine 5'-triphosphate diphosphohydrolase | H2O + dGTP => PPi + 2 H+ + dGMP | cytosol | 3.6.1.-, 3.6.1.19 | NONBJF_14020 | -
2'-Deoxyguanosine 5'-monophosphate phosphohydrolase | H2O + dGMP => Phosphate + Deoxyguanosine | cytosol | 3.1.3.5 | NONBJF_00745 or NONBJF_00750 or NONBJF_15305 or NONBJF_10435 or NONBJF_14330 or NONBJF_16385 | -
ATP:GDP phosphotransferase | ATP + GDP <=> ADP + GTP | cytosol | 2.7.4.6 | NONBJF_02390 | -
Adenosine 5'-monophosphate phosphohydrolase | H2O + AMP => Phosphate + Adenosine | cytosol | 3.1.3.5 | NONBJF_00745 or NONBJF_00750 or NONBJF_15305 or NONBJF_10435 | -
ATP:adenosine 5'-phosphotransferase | ATP + Adenosine => ADP + AMP + H+ | cytosol | 2.7.1.20, 2.7.1.74 | NONBJF_04270 | -
5-carboxyamino-1-(5-phospho-D-ribosyl)imidazole carboxymutase | 5-phosphoribosyl-5-carboxyaminoimidazole <=> 5'-Phosphoribosyl-4-carboxy-5-aminoimidazole | cytosol | 5.4.99.18 | NONBJF_08375 | -
1-(5-Phosphoribosyl)-5-amino-4-carboxyimidazole:L-aspartate ligase (ADP-forming) | ATP + L-Aspartate + 5'-Phosphoribosyl-4-carboxy-5-aminoimidazole => ADP + Phosphate + H+ + SAICAR | cytosol | 6.3.2.6 | NONBJF_13860 | -
ATP:IDP phosphotransferase | ATP + IDP <=> ADP + ITP | cytosol | 2.7.4.6 | NONBJF_02390 | -
Inosine 5'-triphosphate pyrophosphohydrolase | H2O + ITP => PPi + 2 H+ + IMP | cytosol | 3.6.1.-, 3.6.1.19, 3.6.1.8 | NONBJF_06705 | -
ADPribose ribophosphohydrolase | H2O + ADPribose => AMP + 2 H+ + ribose-5-phosphate | cytosol | 3.6.1.-, 3.6.1.13, 3.6.1.21 | NONBJF_18605 | -
2'-Deoxyadenosine 5'-diphosphate:oxidized-thioredoxin 2'-oxidoreductase | ADP + trdrd => H2O + dADP + trdox | cytosol | 1.17.4.1 | NONBJF_18000 or NONBJF_18005 | -
ATP:sulfate adenylyltransferase | ATP + Sulfate <=> PPi + APS | cytosol | 2.7.7.4 | NONBJF_02175 and NONBJF_02170 | -
ATP:adenylylsulfate 3'-phosphotransferase | ATP + APS => ADP + 3-phosphoadenylylsulfate + H+ | cytosol | 2.7.1.25 | NONBJF_02170 or NONBJF_02180 | -
GTP:pyruvate 2-O-phosphotransferase | Pyruvate + GTP => GDP + Phosphoenolpyruvate + H+ | cytosol | 2.7.1.40 | NONBJF_04625 | -
ATP:GTP 3'-diphosphotransferase | ATP + GTP => AMP + 2 H+ + Guanosine 5'-triphosphate,3'-diphosphate | cytosol | 2.7.6.5 | NONBJF_15545 or NONBJF_10410 or NONBJF_10410 | -
ATP diphosphate-lyase (cyclizing; 3',5'-cyclic-AMP-forming) | ATP => PPi + H+ + cAMP | cytosol | 4.6.1.1 | NONBJF_08865 or NONBJF_08865 | -
2',3'-Cyclic AMP 3'-nucleotidohydrolase | H2O + 2',3'-Cyclic AMP => H+ + 3'-AMP | cytosol | 3.1.4.16 | NONBJF_15305 | -
2',3'-Cyclic GMP 3'-nucleotidohydrolase | H2O + 2',3'-Cyclic GMP => H+ + Gp | cytosol | 3.1.4.16 | NONBJF_15305 | -
GTP phosphohydrolase (vesicle-releasing) | H2O + GTP => Phosphate + GDP + H+ | cytosol | 3.6.1.15, 3.6.1.5, 3.6.5.1 | NONBJF_10135 | -
2'-Deoxyadenosine 5'-monophosphate phosphohydrolase | H2O + dAMP => Phosphate + Deoxyadenosine | cytosol | 3.1.3.5 | NONBJF_00745 or NONBJF_00750 or NONBJF_15305 or NONBJF_10435 or NONBJF_14330 or NONBJF_16385 | -
GTP diphosphohydrolase (diphosphate-forming) | H2O + GTP => PPi + 2 H+ + GMP | cytosol | 3.6.1.19, 3.6.1.8 | NONBJF_14020 | -
2'-Deoxyguanosine 5'-diphosphate:oxidized-thioredoxin 2'-oxidoreductase | GDP + trdrd => H2O + dGDP + trdox | cytosol | 1.17.4.1 | NONBJF_02150 or NONBJF_07775 or NONBJF_08600 or NONBJF_10230 or NONBJF_12460 or NONBJF_12465 or NONBJF_13045 or NONBJF_18350 or (NONBJF_18000 and NONBJF_18005) | -
ATP diphosphohydrolase (diphosphate-forming) | H2O + ATP => PPi + AMP + 2 H+ | cytosol | 3.6.1.8 | NONBJF_14020 | -
ATP:dIDP phosphotransferase | ATP + dIDP <=> ADP + dITP | cytosol | 2.7.4.6 | NONBJF_02390 | -
2'-Deoxyinosine-5'-triphosphate pyrophosphohydrolase | H2O + dITP => PPi + 2 H+ + dIMP | cytosol | 3.6.1.-, 3.6.1.19 | NONBJF_06705 | -
2'-Deoxyadenosine 5'-triphosphate:oxydized-thioredoxin 2'-oxidoreductase | ATP + trdrd => H2O + dATP + trdox | cytosol | 1.17.4.2 | NONBJF_09185 or NONBJF_18045 | -
rxn04457 | 5-Hydroxy-2-oxo-4-ureido-2,5-dihydro-1H-imidazole-5-carboxylate => CO2 + (R)-Allantoin | cytosol | - | - | -
ATP hydrolysis | ATP + H2O => ADP + Phosphate + H+ | cytosol | 3.6.1.15, 3.6.1.3, 3.6.1.5 | - | -